Phenylalanine, tyrosine and tryptophan biosynthesis in Odoribacter splanchnicus DSM 20712
Subsystem of . (ModelSEED/MicrobiomeNotebooks), a genome-scale metabolic model of Odoribacter splanchnicus DSM 20712. It holds 19 reactions and 18 genes.
The model file names no subsystems; reactions are grouped by the subsystem or pathway that their identifiers have in BiGG, VMH, KEGG or MetaCyc, so a group may be only a fragment of its pathway.

1. ATP:shikimate 3-phosphotransferase, EC 2.7.1.71
   ATP + Shikimate => ADP + H+ + 3-phosphoshikimate  (cytosol)
   Genes: GBBCGM_05365

2. Phosphoenolpyruvate:3-phosphoshikimate 5-O-(1-carboxyvinyl)-transferase, EC 2.5.1.19
   Phosphoenolpyruvate + 3-phosphoshikimate <=> Phosphate + 5-O--1-Carboxyvinyl-3-phosphoshikimate  (cytosol)
   Genes: GBBCGM_14465

3. 5-O-(1-Carboxyvinyl)-3-phosphoshikimate phosphate-lyase (chorismate-forming), EC 4.2.3.5
   5-O--1-Carboxyvinyl-3-phosphoshikimate => Phosphate + Chorismate  (cytosol)
   Genes: GBBCGM_04200

4. Chorismate pyruvate-lyase (amino-accepting), EC 4.1.3.27
   L-Glutamine + Chorismate => Pyruvate + L-Glutamate + H+ + Anthranilate  (cytosol)
   Genes: GBBCGM_04185 and GBBCGM_04180

5. N-(5-Phospho-D-ribosyl)anthranilate:pyrophosphate phosphoribosyl-transferase, EC 2.4.2.18
   Anthranilate + PRPP => PPi + H+ + N-5-phosphoribosyl-anthranilate  (cytosol)
   Genes: GBBCGM_04175

6. N-(5-Phospho-beta-D-ribosyl)anthranilate ketol-isomerase, EC 5.3.1.24
   N-5-phosphoribosyl-anthranilate <=> 1-(2-carboxyphenylamino)-1-deoxyribulose 5-phosphate  (cytosol)
   Genes: GBBCGM_03965

7. 1-(2-Carboxyphenylamino)-1-deoxy-D-ribulose-5-phosphate carboxy-lyase(cyclizing), EC 4.1.1.48
   H+ + 1-(2-carboxyphenylamino)-1-deoxyribulose 5-phosphate => H2O + CO2 + Indoleglycerol phosphate  (cytosol)
   Genes: GBBCGM_04170

8. (1S,2R)-1-C-(indol-3-yl)glycerol 3-phosphate D-glyceraldehyde-3-phosphate-lyase, EC 4.1.2.8, 4.2.1.20
   Indoleglycerol phosphate <=> Glyceraldehyde3-phosphate + indol  (cytosol)
   Genes: GBBCGM_03960 and GBBCGM_04190

9. L-serine hydro-lyase (adding indole; L-tryptophan-forming), EC 4.2.1.122, 4.2.1.20
   L-Serine + indol => H2O + L-Tryptophan  (cytosol)
   Genes: GBBCGM_03960 and GBBCGM_04190

10. Chorismate pyruvatemutase, EC 5.4.99.5
   Chorismate => Prephenate  (cytosol)
   Genes: GBBCGM_13920 or GBBCGM_13905

11. Prephenate:NAD+ oxidoreductase(decarboxylating), EC 1.3.1.12
   NAD + Prephenate => NADH + CO2 + p-hydroxyphenylpyruvate  (cytosol)
   Genes: GBBCGM_13910 or GBBCGM_13910 or GBBCGM_14465

12. Prephenate:NADP+ oxidoreductase(decarboxylating), EC 1.3.1.13
   NADP + Prephenate => NADPH + CO2 + p-hydroxyphenylpyruvate  (cytosol)
   Genes: GBBCGM_13910 or GBBCGM_13910

13. prephenate hydro-lyase (decarboxylating; phenylpyruvate-forming), EC 4.2.1.51, 4.2.1.91
   H+ + Prephenate => H2O + CO2 + Phenylpyruvate  (cytosol)
   Genes: GBBCGM_13920 or GBBCGM_13905

14. L-arogenate:2-oxoglutarate aminotransferase, EC 2.6.1.57, 2.6.1.78
   Oxaloacetate + Pretyrosine <=> L-Aspartate + Prephenate  (cytosol)
   Genes: GBBCGM_13915 or GBBCGM_18205

15. chorismate pyruvate-lyase (amino-accepting; anthranilate-forming), EC 4.1.3.27
   NH3 + Chorismate => H2O + Pyruvate + H+ + Anthranilate  (cytosol)
   Genes: GBBCGM_04185 and GBBCGM_04180

16. Shikimate:NADP+ 3-oxidoreductase, EC 1.1.1.25, 1.1.1.282
   NADP + Shikimate <=> NADPH + H+ + 3-Dehydroshikimate  (cytosol)
   Genes: GBBCGM_11075 or GBBCGM_11075

17. Phosphoenolpyruvate:D-erythrose-4-phosphate C-(1-carboxyvinyl)transferase (phosphate hydrolysing, 2-carboxy-2-oxoethyl-forming), EC 2.5.1.54, 4.1.2.15
   H2O + Phosphoenolpyruvate + D-Erythrose4-phosphate => Phosphate + DAHP  (cytosol)
   Genes: GBBCGM_13905

18. 2-Dehydro-3-deoxy-D-arabino-heptonate 7-phosphate phosphate-lyase (cyclyzing), EC 4.2.3.4
   DAHP => Phosphate + 5-Dehydroquinate  (cytosol)
   Genes: GBBCGM_14460

19. 3-Dehydroquinate hydro-lyase, EC 4.2.1.10
   5-Dehydroquinate => H2O + 3-Dehydroshikimate  (cytosol)
   Genes: GBBCGM_09175

Genes: GBBCGM_03960, GBBCGM_04190, GBBCGM_05365, GBBCGM_13910, GBBCGM_14465, GBBCGM_14460, GBBCGM_04185, GBBCGM_04180, GBBCGM_13920, GBBCGM_13905, GBBCGM_11075, GBBCGM_04200, GBBCGM_13915, GBBCGM_18205, GBBCGM_03965, GBBCGM_04175, GBBCGM_09175, GBBCGM_04170